A KEGG organism pathway
Organism: Caproicibacterium argilliputei (Prokaryotes > Bacteria > Clostridia > Caproicibacterium)
The steps and any description are KEGG's general ones. This genome's genes are matched to them by orthology.
Only part of this genome's gene assignments is listed here.

## Reaction sequence 1
1. Acetyl-[acyl-carrier protein] + Malonyl-[acyl-carrier protein] => Acetoacetyl-[acp]. Acetyl-[acyl-carrier protein] + Malonyl-[acyl-carrier protein] <=> Acetoacetyl-[acp] + CO2 + Acyl-carrier protein (R04355, EC 2.3.1.179). Catalysed by 3-oxoacyl-[acyl-carrier-protein] synthase II: fabF (PXC00_06785).
2. Acetoacetyl-[acp] => (3R)-3-Hydroxybutanoyl-[acyl-carrier protein]. (3R)-3-Hydroxybutanoyl-[acyl-carrier protein] + NADP+ <=> Acetoacetyl-[acp] + NADPH + H+ (R04533, EC 1.1.1.100). Catalysed by 3-oxoacyl-[acyl-carrier protein] reductase: fabG (PXC00_06780), fabG (PXC00_12850).
3. (3R)-3-Hydroxybutanoyl-[acyl-carrier protein] => But-2-enoyl-[acyl-carrier protein]. (3R)-3-Hydroxybutanoyl-[acyl-carrier protein] <=> But-2-enoyl-[acyl-carrier protein] + H2O (R04428, EC 4.2.1.59). Catalysed by 3-hydroxyacyl-[acyl-carrier-protein] dehydratase: PXC00_06795.
4. But-2-enoyl-[acyl-carrier protein] => Butyryl-[acp]. Butyryl-[acp] + NAD+ <=> But-2-enoyl-[acyl-carrier protein] + NADH + H+ (R04429, EC 1.3.1.9). Catalysed by enoyl-[acyl-carrier protein] reductase II: fabK (PXC00_06770).
5. Butyryl-[acp] + Malonyl-[acyl-carrier protein] => 3-Oxohexanoyl-[acp]. Butyryl-[acp] + Malonyl-[acyl-carrier protein] <=> 3-Oxohexanoyl-[acp] + CO2 + Acyl-carrier protein (R04952, EC 2.3.1.179). Catalysed by 3-oxoacyl-[acyl-carrier-protein] synthase II: fabF.
6. 3-Oxohexanoyl-[acp] => (3R)-3-Hydroxyhexanoyl-[acyl-carrier protein]. (3R)-3-Hydroxyhexanoyl-[acyl-carrier protein] + NADP+ <=> 3-Oxohexanoyl-[acp] + NADPH + H+ (R04953, EC 1.1.1.100). Catalysed by 3-oxoacyl-[acyl-carrier protein] reductase: fabG.
7. (3R)-3-Hydroxyhexanoyl-[acyl-carrier protein] => trans-Hex-2-enoyl-[acp]. (3R)-3-Hydroxyhexanoyl-[acyl-carrier protein] <=> trans-Hex-2-enoyl-[acp] + H2O (R04954, EC 4.2.1.59). Catalysed by 3-hydroxyacyl-[acyl-carrier-protein] dehydratase: PXC00_06795.
8. trans-Hex-2-enoyl-[acp] => Hexanoyl-[acp]. Hexanoyl-[acp] + NAD+ <=> trans-Hex-2-enoyl-[acp] + NADH + H+ (R04955, EC 1.3.1.9). Catalysed by enoyl-[acyl-carrier protein] reductase II: fabK.
9. Hexanoyl-[acp] + Malonyl-[acyl-carrier protein] => 3-Oxooctanoyl-[acp]. Hexanoyl-[acp] + Malonyl-[acyl-carrier protein] <=> 3-Oxooctanoyl-[acp] + CO2 + Acyl-carrier protein (R04957, EC 2.3.1.179). Catalysed by 3-oxoacyl-[acyl-carrier-protein] synthase II: fabF.
10. 3-Oxooctanoyl-[acp] => (3R)-3-Hydroxyoctanoyl-[acyl-carrier protein]. (3R)-3-Hydroxyoctanoyl-[acyl-carrier protein] + NADP+ <=> 3-Oxooctanoyl-[acp] + NADPH + H+ (R04536, EC 1.1.1.100). Catalysed by 3-oxoacyl-[acyl-carrier protein] reductase: fabG.
11. (3R)-3-Hydroxyoctanoyl-[acyl-carrier protein] => trans-Oct-2-enoyl-[acp]. (3R)-3-Hydroxyoctanoyl-[acyl-carrier protein] <=> trans-Oct-2-enoyl-[acp] + H2O (R04537, EC 4.2.1.59). Catalysed by 3-hydroxyacyl-[acyl-carrier-protein] dehydratase: PXC00_06795.
12. trans-Oct-2-enoyl-[acp] => Octanoyl-[acp]. Octanoyl-[acp] + NAD+ <=> trans-Oct-2-enoyl-[acp] + NADH + H+ (R04958, EC 1.3.1.9). Catalysed by enoyl-[acyl-carrier protein] reductase II: fabK.
13. Octanoyl-[acp] + Malonyl-[acyl-carrier protein] => 3-Oxodecanoyl-[acp]. Octanoyl-[acp] + Malonyl-[acyl-carrier protein] <=> 3-Oxodecanoyl-[acp] + CO2 + Acyl-carrier protein (R04960, EC 2.3.1.179). Catalysed by 3-oxoacyl-[acyl-carrier-protein] synthase II: fabF.
14. 3-Oxodecanoyl-[acp] => (3R)-3-Hydroxydecanoyl-[acyl-carrier protein]. (3R)-3-Hydroxydecanoyl-[acyl-carrier protein] + NADP+ <=> 3-Oxodecanoyl-[acp] + NADPH (R04534, EC 1.1.1.100). Catalysed by 3-oxoacyl-[acyl-carrier protein] reductase: fabG.
15. (3R)-3-Hydroxydecanoyl-[acyl-carrier protein] => trans-Dec-2-enoyl-[acp]. (3R)-3-Hydroxydecanoyl-[acyl-carrier protein] <=> trans-Dec-2-enoyl-[acp] + H2O (R04535, EC 4.2.1.59). Catalysed by 3-hydroxyacyl-[acyl-carrier-protein] dehydratase: PXC00_06795.
16. trans-Dec-2-enoyl-[acp] => Decanoyl-[acp]. Decanoyl-[acp] + NAD+ <=> trans-Dec-2-enoyl-[acp] + NADH + H+ (R04961, EC 1.3.1.9). Catalysed by enoyl-[acyl-carrier protein] reductase II: fabK.
17. Decanoyl-[acp] + Malonyl-[acyl-carrier protein] => 3-Oxododecanoyl-[acp]. Decanoyl-[acp] + Malonyl-[acyl-carrier protein] <=> 3-Oxododecanoyl-[acp] + CO2 + Acyl-carrier protein (R04963, EC 2.3.1.179). Catalysed by 3-oxoacyl-[acyl-carrier-protein] synthase II: fabF.
18. 3-Oxododecanoyl-[acp] => (3R)-3-Hydroxydodecanoyl-[acyl-carrier protein]. (3R)-3-Hydroxydodecanoyl-[acyl-carrier protein] + NADP+ <=> 3-Oxododecanoyl-[acp] + NADPH + H+ (R04964, EC 1.1.1.100). Catalysed by 3-oxoacyl-[acyl-carrier protein] reductase: fabG.
19. (3R)-3-Hydroxydodecanoyl-[acyl-carrier protein] => trans-Dodec-2-enoyl-[acp]. (3R)-3-Hydroxydodecanoyl-[acyl-carrier protein] <=> trans-Dodec-2-enoyl-[acp] + H2O (R04965, EC 4.2.1.59). Catalysed by 3-hydroxyacyl-[acyl-carrier-protein] dehydratase: PXC00_06795.
20. trans-Dodec-2-enoyl-[acp] => Dodecanoyl-[acyl-carrier protein]. Dodecanoyl-[acyl-carrier protein] + NAD+ <=> trans-Dodec-2-enoyl-[acp] + NADH + H+ (R04724, EC 1.3.1.9). Catalysed by enoyl-[acyl-carrier protein] reductase II: fabK.
21. Dodecanoyl-[acyl-carrier protein] + Malonyl-[acyl-carrier protein] => 3-Oxotetradecanoyl-[acp]. Dodecanoyl-[acyl-carrier protein] + Malonyl-[acyl-carrier protein] <=> 3-Oxotetradecanoyl-[acp] + CO2 + Acyl-carrier protein (R04726, EC 2.3.1.179). Catalysed by 3-oxoacyl-[acyl-carrier-protein] synthase II: fabF.
22. 3-Oxotetradecanoyl-[acp] => (3R)-3-Hydroxytetradecanoyl-[acyl-carrier protein]. (3R)-3-Hydroxytetradecanoyl-[acyl-carrier protein] + NADP+ <=> 3-Oxotetradecanoyl-[acp] + NADPH + H+ (R04566, EC 1.1.1.100). Catalysed by 3-oxoacyl-[acyl-carrier protein] reductase: fabG.
23. (3R)-3-Hydroxytetradecanoyl-[acyl-carrier protein] => trans-Tetradec-2-enoyl-[acp]. (3R)-3-Hydroxytetradecanoyl-[acyl-carrier protein] <=> trans-Tetradec-2-enoyl-[acp] + H2O (R04568, EC 4.2.1.59). Catalysed by 3-hydroxyacyl-[acyl-carrier-protein] dehydratase: PXC00_06795.
24. trans-Tetradec-2-enoyl-[acp] => Tetradecanoyl-[acp]. Tetradecanoyl-[acp] + NAD+ <=> trans-Tetradec-2-enoyl-[acp] + NADH + H+ (R04966, EC 1.3.1.9). Catalysed by enoyl-[acyl-carrier protein] reductase II: fabK.
25. Tetradecanoyl-[acp] + Malonyl-[acyl-carrier protein] => 3-Oxohexadecanoyl-[acp]. Tetradecanoyl-[acp] + Malonyl-[acyl-carrier protein] <=> 3-Oxohexadecanoyl-[acp] + CO2 + Acyl-carrier protein (R04968, EC 2.3.1.179). Catalysed by 3-oxoacyl-[acyl-carrier-protein] synthase II: fabF.
26. 3-Oxohexadecanoyl-[acp] => (3R)-3-Hydroxypalmitoyl-[acyl-carrier protein]. (3R)-3-Hydroxypalmitoyl-[acyl-carrier protein] + NADP+ <=> 3-Oxohexadecanoyl-[acp] + NADPH + H+ (R04543, EC 1.1.1.100). Catalysed by 3-oxoacyl-[acyl-carrier protein] reductase: fabG.
27. (3R)-3-Hydroxypalmitoyl-[acyl-carrier protein] => trans-Hexadec-2-enoyl-[acp]. (3R)-3-Hydroxypalmitoyl-[acyl-carrier protein] <=> trans-Hexadec-2-enoyl-[acp] + H2O (R04544, EC 4.2.1.59). Catalysed by 3-hydroxyacyl-[acyl-carrier-protein] dehydratase: PXC00_06795.
28. trans-Hexadec-2-enoyl-[acp] => Hexadecanoyl-[acp]. Hexadecanoyl-[acp] + NAD+ <=> trans-Hexadec-2-enoyl-[acp] + NADH + H+ (R04969, EC 1.3.1.9). Catalysed by enoyl-[acyl-carrier protein] reductase II: fabK.

## Reaction sequence 2 (genes listed for only part of it)
1. Acetyl-CoA => Malonyl-CoA. ATP + Acetyl-CoA + HCO3- <=> ADP + Orthophosphate + Malonyl-CoA (R00742, EC 6.4.1.2). Catalysed by acetyl-CoA carboxylase, biotin carboxylase subunit: accC (PXC00_06800); acetyl-CoA carboxylase carboxyl transferase subunit alpha: accA (PXC00_06810); acetyl-CoA carboxylase carboxyl transferase subunit beta: accD (PXC00_06805); acetyl-CoA carboxylase biotin carboxyl carrier protein: accB (PXC00_06790).
2. Malonyl-CoA => Malonyl-[acyl-carrier protein]. Malonyl-CoA + Acyl-carrier protein <=> CoA + Malonyl-[acyl-carrier protein] (R01626, EC 2.3.1.39). Catalysed by [acyl-carrier-protein] S-malonyltransferase: PXC00_06775.
3. From the substrate of step 1: Acetyl-CoA => Acetyl-[acyl-carrier protein]. Reaction R01624.
4. Acetyl-[acyl-carrier protein] + Malonyl-[acyl-carrier protein] => Acetoacetyl-[acp]. Reaction R04355 (fabF), as in step 1 of reaction sequence 1.
  Alternative to steps 3-4: Acetyl-CoA + Malonyl-[acyl-carrier protein] => Acetoacetyl-[acp]. Acetyl-CoA + Malonyl-[acyl-carrier protein] <=> Acetoacetyl-[acp] + CoA + CO2 (R10707, EC 2.3.1.180). Catalysed by 3-oxoacyl-[acyl-carrier-protein] synthase III: PXC00_04540, PXC00_06760.

## Further reactions
  Hexanoyl-CoA => trans-Hex-2-enoyl-CoA. Hexanoyl-CoA + FAD <=> trans-Hex-2-enoyl-CoA + FADH2 (R04751, EC 1.3.8.1). Catalysed by butyryl-CoA dehydrogenase: PXC00_01415, PXC00_04680.
  3-Oxohexanoyl-CoA <=> Butanoyl-CoA + Acetyl-CoA. Acetyl-CoA + Butanoyl-CoA <=> CoA + 3-Oxohexanoyl-CoA (R01177, EC 2.3.1.9). Catalysed by acetyl-CoA C-acetyltransferase: PXC00_04665.
  Butanoyl-CoA <=> Crotonoyl-CoA. Butanoyl-CoA + FAD <=> FADH2 + Crotonoyl-CoA (R01175, EC 1.3.8.1). Catalysed by butyryl-CoA dehydrogenase: PXC00_01415, PXC00_04680.
  Acetoacetyl-CoA <=> Acetyl-CoA. 2 Acetyl-CoA <=> CoA + Acetoacetyl-CoA (R00238, EC 2.3.1.9). Catalysed by acetyl-CoA C-acetyltransferase: PXC00_04665.
  Hexadecanoyl-[acp] => 3-Oxostearoyl-[acp]. Hexadecanoyl-[acp] + Malonyl-[acyl-carrier protein] <=> 3-Oxostearoyl-[acp] + Acyl-carrier protein + CO2 (R07762, EC 2.3.1.179). Catalysed by 3-oxoacyl-[acyl-carrier-protein] synthase II: fabF.
  3-Oxostearoyl-[acp] => (3R)-3-Hydroxyoctadecanoyl-[acyl-carrier protein]. 3-Oxostearoyl-[acp] + NADPH + H+ <=> (3R)-3-Hydroxyoctadecanoyl-[acyl-carrier protein] + NADP+ (R07763, EC 1.1.1.100). Catalysed by 3-oxoacyl-[acyl-carrier protein] reductase: fabG.
  (3R)-3-Hydroxyoctadecanoyl-[acyl-carrier protein] => (2E)-Octadecenoyl-[acp]. (3R)-3-Hydroxyoctadecanoyl-[acyl-carrier protein] <=> (2E)-Octadecenoyl-[acp] + H2O (R07764, EC 2.3.1.-, 4.2.1.-). Catalysed by 3-hydroxyacyl-[acyl-carrier-protein] dehydratase: PXC00_06795.
  (2E)-Octadecenoyl-[acp] => Octadecanoyl-[acyl-carrier protein]. (2E)-Octadecenoyl-[acp] + NADH + H+ <=> Octadecanoyl-[acyl-carrier protein] + NAD+ (R07765, EC 1.3.1.9). Catalysed by enoyl-[acyl-carrier protein] reductase II: fabK.

The pathway described above: Fatty acid metabolism - Caproicibacterium argilliputei
KEGG pathway carl01212
Class: Pathway map

## Modules complete in this genome
  Fatty acid biosynthesis, initiation (M00082)
  Fatty acid biosynthesis, elongation (M00083)
